Phosphatidylglycerophosphatase and protein-tyrosine phosphatase 1 (gene PTPMT1, UniProt Q8WUK0, HMDBP07398, locus 11p11.2); also called PTEN-like phosphatase, Phosphoinositide lipid phosphatase, Protein-tyrosine phosphatase mitochondrial 1 (part 12 of 79)

Organism: Homo sapiens

Pathways:
Cardiolipin Biosynthesis CL(18:2(9Z,12Z)/20:4(5Z,8Z,11Z,14Z)/22:5(7Z,10Z,13Z,16Z,19Z)/22:5(7Z,10Z,13Z,16Z,19Z)) (SMP29473); Cardiolipin Biosynthesis CL(18:2(9Z,12Z)/20:4(5Z,8Z,11Z,14Z)/22:6(4Z,7Z,10Z,13Z,16Z,19Z)/18:2(9Z,12Z)) (SMP29474); Cardiolipin Biosynthesis CL(18:2(9Z,12Z)/20:4(5Z,8Z,11Z,14Z)/22:6(4Z,7Z,10Z,13Z,16Z,19Z)/20:4(5Z,8Z,11Z,14Z)) (SMP29475); Cardiolipin Biosynthesis CL(18:2(9Z,12Z)/20:4(5Z,8Z,11Z,14Z)/22:6(4Z,7Z,10Z,13Z,16Z,19Z)/22:6(4Z,7Z,10Z,13Z,16Z,19Z)) (SMP29476); Cardiolipin Biosynthesis CL(18:2(9Z,12Z)/20:4(8Z,11Z,14Z,17Z)/20:4(8Z,11Z,14Z,17Z)/20:4(8Z,11Z,14Z,17Z)) (SMP29477); Cardiolipin Biosynthesis CL(18:2(9Z,12Z)/22:5(4Z,7Z,10Z,13Z,16Z)/18:2(9Z,12Z)/22:5(4Z,7Z,10Z,13Z,16Z)) (SMP29478); Cardiolipin Biosynthesis CL(18:2(9Z,12Z)/22:5(4Z,7Z,10Z,13Z,16Z)/18:2(9Z,12Z)/22:5(7Z,10Z,13Z,16Z,19Z)) (SMP29479); Cardiolipin Biosynthesis CL(18:2(9Z,12Z)/22:5(4Z,7Z,10Z,13Z,16Z)/18:2(9Z,12Z)/22:6(4Z,7Z,10Z,13Z,16Z,19Z)) (SMP29480); Cardiolipin Biosynthesis CL(18:2(9Z,12Z)/22:5(4Z,7Z,10Z,13Z,16Z)/20:4(5Z,8Z,11Z,14Z)/18:2(9Z,12Z)) (SMP29481); Cardiolipin Biosynthesis CL(18:2(9Z,12Z)/22:5(4Z,7Z,10Z,13Z,16Z)/20:4(5Z,8Z,11Z,14Z)/20:4(5Z,8Z,11Z,14Z)) (SMP29482); Cardiolipin Biosynthesis CL(18:2(9Z,12Z)/22:5(4Z,7Z,10Z,13Z,16Z)/20:4(5Z,8Z,11Z,14Z)/22:5(4Z,7Z,10Z,13Z,16Z)) (SMP29483); Cardiolipin Biosynthesis CL(18:2(9Z,12Z)/22:5(4Z,7Z,10Z,13Z,16Z)/20:4(5Z,8Z,11Z,14Z)/22:5(7Z,10Z,13Z,16Z,19Z)) (SMP29484); Cardiolipin Biosynthesis CL(18:2(9Z,12Z)/22:5(4Z,7Z,10Z,13Z,16Z)/22:5(4Z,7Z,10Z,13Z,16Z)/16:0) (SMP29485); Cardiolipin Biosynthesis CL(18:2(9Z,12Z)/22:5(4Z,7Z,10Z,13Z,16Z)/22:5(4Z,7Z,10Z,13Z,16Z)/16:1(9Z)) (SMP29486); Cardiolipin Biosynthesis CL(18:2(9Z,12Z)/22:5(4Z,7Z,10Z,13Z,16Z)/22:5(4Z,7Z,10Z,13Z,16Z)/18:0) (SMP29487); Cardiolipin Biosynthesis CL(18:2(9Z,12Z)/22:5(4Z,7Z,10Z,13Z,16Z)/22:5(4Z,7Z,10Z,13Z,16Z)/18:1(11Z)) (SMP29488); Cardiolipin Biosynthesis CL(18:2(9Z,12Z)/22:5(4Z,7Z,10Z,13Z,16Z)/22:5(4Z,7Z,10Z,13Z,16Z)/18:1(9Z)) (SMP29489); Cardiolipin Biosynthesis CL(18:2(9Z,12Z)/22:5(4Z,7Z,10Z,13Z,16Z)/22:5(4Z,7Z,10Z,13Z,16Z)/18:2(9Z,12Z)) (SMP29490); Cardiolipin Biosynthesis CL(18:2(9Z,12Z)/22:5(4Z,7Z,10Z,13Z,16Z)/22:5(4Z,7Z,10Z,13Z,16Z)/20:4(5Z,8Z,11Z,14Z)) (SMP29491); Cardiolipin Biosynthesis CL(18:2(9Z,12Z)/22:5(4Z,7Z,10Z,13Z,16Z)/22:5(4Z,7Z,10Z,13Z,16Z)/22:5(4Z,7Z,10Z,13Z,16Z)) (SMP29492); Cardiolipin Biosynthesis CL(18:2(9Z,12Z)/22:5(4Z,7Z,10Z,13Z,16Z)/22:5(4Z,7Z,10Z,13Z,16Z)/22:5(7Z,10Z,13Z,16Z,19Z)) (SMP29493); Cardiolipin Biosynthesis CL(18:2(9Z,12Z)/22:5(4Z,7Z,10Z,13Z,16Z)/22:5(4Z,7Z,10Z,13Z,16Z)/22:6(4Z,7Z,10Z,13Z,16Z,19Z)) (SMP29494); Cardiolipin Biosynthesis CL(18:2(9Z,12Z)/22:5(4Z,7Z,10Z,13Z,16Z)/22:5(7Z,10Z,13Z,16Z,19Z)/16:0) (SMP29495); Cardiolipin Biosynthesis CL(18:2(9Z,12Z)/22:5(4Z,7Z,10Z,13Z,16Z)/22:5(7Z,10Z,13Z,16Z,19Z)/16:1(9Z)) (SMP29496); Cardiolipin Biosynthesis CL(18:2(9Z,12Z)/22:5(4Z,7Z,10Z,13Z,16Z)/22:5(7Z,10Z,13Z,16Z,19Z)/18:0) (SMP29497); Cardiolipin Biosynthesis CL(18:2(9Z,12Z)/22:5(4Z,7Z,10Z,13Z,16Z)/22:5(7Z,10Z,13Z,16Z,19Z)/18:1(11Z)) (SMP29498); Cardiolipin Biosynthesis CL(18:2(9Z,12Z)/22:5(4Z,7Z,10Z,13Z,16Z)/22:5(7Z,10Z,13Z,16Z,19Z)/18:1(9Z)) (SMP29499); Cardiolipin Biosynthesis CL(18:2(9Z,12Z)/22:5(4Z,7Z,10Z,13Z,16Z)/22:5(7Z,10Z,13Z,16Z,19Z)/18:2(9Z,12Z)) (SMP29500); Cardiolipin Biosynthesis CL(18:2(9Z,12Z)/22:5(4Z,7Z,10Z,13Z,16Z)/22:5(7Z,10Z,13Z,16Z,19Z)/20:4(5Z,8Z,11Z,14Z)) (SMP29501); Cardiolipin Biosynthesis CL(18:2(9Z,12Z)/22:5(4Z,7Z,10Z,13Z,16Z)/22:5(7Z,10Z,13Z,16Z,19Z)/22:5(4Z,7Z,10Z,13Z,16Z)) (SMP29502); Cardiolipin Biosynthesis CL(18:2(9Z,12Z)/22:5(4Z,7Z,10Z,13Z,16Z)/22:5(7Z,10Z,13Z,16Z,19Z)/22:5(7Z,10Z,13Z,16Z,19Z)) (SMP29503); Cardiolipin Biosynthesis CL(18:2(9Z,12Z)/22:5(4Z,7Z,10Z,13Z,16Z)/22:5(7Z,10Z,13Z,16Z,19Z)/22:6(4Z,7Z,10Z,13Z,16Z,19Z)) (SMP29504); Cardiolipin Biosynthesis CL(18:2(9Z,12Z)/22:5(4Z,7Z,10Z,13Z,16Z)/22:6(4Z,7Z,10Z,13Z,16Z,19Z)/18:2(9Z,12Z)) (SMP29505); Cardiolipin Biosynthesis CL(18:2(9Z,12Z)/22:5(4Z,7Z,10Z,13Z,16Z)/22:6(4Z,7Z,10Z,13Z,16Z,19Z)/22:5(4Z,7Z,10Z,13Z,16Z)) (SMP29506); Cardiolipin Biosynthesis CL(18:2(9Z,12Z)/22:5(4Z,7Z,10Z,13Z,16Z)/22:6(4Z,7Z,10Z,13Z,16Z,19Z)/22:5(7Z,10Z,13Z,16Z,19Z)) (SMP29507); Cardiolipin Biosynthesis CL(18:2(9Z,12Z)/22:5(4Z,7Z,10Z,13Z,16Z)/22:6(4Z,7Z,10Z,13Z,16Z,19Z)/22:6(4Z,7Z,10Z,13Z,16Z,19Z)) (SMP29508); Cardiolipin Biosynthesis CL(18:2(9Z,12Z)/22:5(7Z,10Z,13Z,16Z,19Z)/18:2(9Z,12Z)/22:5(7Z,10Z,13Z,16Z,19Z)) (SMP29509); Cardiolipin Biosynthesis CL(18:2(9Z,12Z)/22:5(7Z,10Z,13Z,16Z,19Z)/18:2(9Z,12Z)/22:6(4Z,7Z,10Z,13Z,16Z,19Z)) (SMP29510); Cardiolipin Biosynthesis CL(18:2(9Z,12Z)/22:5(7Z,10Z,13Z,16Z,19Z)/20:4(5Z,8Z,11Z,14Z)/18:2(9Z,12Z)) (SMP29511); Cardiolipin Biosynthesis CL(18:2(9Z,12Z)/22:5(7Z,10Z,13Z,16Z,19Z)/20:4(5Z,8Z,11Z,14Z)/20:4(5Z,8Z,11Z,14Z)) (SMP29512); Cardiolipin Biosynthesis CL(18:2(9Z,12Z)/22:5(7Z,10Z,13Z,16Z,19Z)/20:4(5Z,8Z,11Z,14Z)/22:5(4Z,7Z,10Z,13Z,16Z)) (SMP29513); Cardiolipin Biosynthesis CL(18:2(9Z,12Z)/22:5(7Z,10Z,13Z,16Z,19Z)/20:4(5Z,8Z,11Z,14Z)/22:5(7Z,10Z,13Z,16Z,19Z)) (SMP29514); Cardiolipin Biosynthesis CL(18:2(9Z,12Z)/22:5(7Z,10Z,13Z,16Z,19Z)/22:5(4Z,7Z,10Z,13Z,16Z)/16:0) (SMP29515); Cardiolipin Biosynthesis CL(18:2(9Z,12Z)/22:5(7Z,10Z,13Z,16Z,19Z)/22:5(4Z,7Z,10Z,13Z,16Z)/16:1(9Z)) (SMP29516); Cardiolipin Biosynthesis CL(18:2(9Z,12Z)/22:5(7Z,10Z,13Z,16Z,19Z)/22:5(4Z,7Z,10Z,13Z,16Z)/18:0) (SMP29517); Cardiolipin Biosynthesis CL(18:2(9Z,12Z)/22:5(7Z,10Z,13Z,16Z,19Z)/22:5(4Z,7Z,10Z,13Z,16Z)/18:1(11Z)) (SMP29518); Cardiolipin Biosynthesis CL(18:2(9Z,12Z)/22:5(7Z,10Z,13Z,16Z,19Z)/22:5(4Z,7Z,10Z,13Z,16Z)/18:1(9Z)) (SMP29519); Cardiolipin Biosynthesis CL(18:2(9Z,12Z)/22:5(7Z,10Z,13Z,16Z,19Z)/22:5(4Z,7Z,10Z,13Z,16Z)/18:2(9Z,12Z)) (SMP29520); Cardiolipin Biosynthesis CL(18:2(9Z,12Z)/22:5(7Z,10Z,13Z,16Z,19Z)/22:5(4Z,7Z,10Z,13Z,16Z)/20:4(5Z,8Z,11Z,14Z)) (SMP29521); Cardiolipin Biosynthesis CL(18:2(9Z,12Z)/22:5(7Z,10Z,13Z,16Z,19Z)/22:5(4Z,7Z,10Z,13Z,16Z)/22:5(4Z,7Z,10Z,13Z,16Z)) (SMP29522); Cardiolipin Biosynthesis CL(18:2(9Z,12Z)/22:5(7Z,10Z,13Z,16Z,19Z)/22:5(4Z,7Z,10Z,13Z,16Z)/22:5(7Z,10Z,13Z,16Z,19Z)) (SMP29523); Cardiolipin Biosynthesis CL(18:2(9Z,12Z)/22:5(7Z,10Z,13Z,16Z,19Z)/22:5(4Z,7Z,10Z,13Z,16Z)/22:6(4Z,7Z,10Z,13Z,16Z,19Z)) (SMP29524); Cardiolipin Biosynthesis CL(18:2(9Z,12Z)/22:5(7Z,10Z,13Z,16Z,19Z)/22:5(7Z,10Z,13Z,16Z,19Z)/16:0) (SMP29525); Cardiolipin Biosynthesis CL(18:2(9Z,12Z)/22:5(7Z,10Z,13Z,16Z,19Z)/22:5(7Z,10Z,13Z,16Z,19Z)/16:1(9Z)) (SMP29526); Cardiolipin Biosynthesis CL(18:2(9Z,12Z)/22:5(7Z,10Z,13Z,16Z,19Z)/22:5(7Z,10Z,13Z,16Z,19Z)/18:0) (SMP29527); Cardiolipin Biosynthesis CL(18:2(9Z,12Z)/22:5(7Z,10Z,13Z,16Z,19Z)/22:5(7Z,10Z,13Z,16Z,19Z)/18:1(11Z)) (SMP29528); Cardiolipin Biosynthesis CL(18:2(9Z,12Z)/22:5(7Z,10Z,13Z,16Z,19Z)/22:5(7Z,10Z,13Z,16Z,19Z)/18:1(9Z)) (SMP29529); Cardiolipin Biosynthesis CL(18:2(9Z,12Z)/22:5(7Z,10Z,13Z,16Z,19Z)/22:5(7Z,10Z,13Z,16Z,19Z)/18:2(9Z,12Z)) (SMP29530); Cardiolipin Biosynthesis CL(18:2(9Z,12Z)/22:5(7Z,10Z,13Z,16Z,19Z)/22:5(7Z,10Z,13Z,16Z,19Z)/20:4(5Z,8Z,11Z,14Z)) (SMP29531); Cardiolipin Biosynthesis CL(18:2(9Z,12Z)/22:5(7Z,10Z,13Z,16Z,19Z)/22:5(7Z,10Z,13Z,16Z,19Z)/22:5(4Z,7Z,10Z,13Z,16Z)) (SMP29532); Cardiolipin Biosynthesis CL(18:2(9Z,12Z)/22:5(7Z,10Z,13Z,16Z,19Z)/22:5(7Z,10Z,13Z,16Z,19Z)/22:5(7Z,10Z,13Z,16Z,19Z)) (SMP29533); Cardiolipin Biosynthesis CL(18:2(9Z,12Z)/22:5(7Z,10Z,13Z,16Z,19Z)/22:5(7Z,10Z,13Z,16Z,19Z)/22:6(4Z,7Z,10Z,13Z,16Z,19Z)) (SMP29534); Cardiolipin Biosynthesis CL(18:2(9Z,12Z)/22:5(7Z,10Z,13Z,16Z,19Z)/22:6(4Z,7Z,10Z,13Z,16Z,19Z)/18:2(9Z,12Z)) (SMP29535); Cardiolipin Biosynthesis CL(18:2(9Z,12Z)/22:5(7Z,10Z,13Z,16Z,19Z)/22:6(4Z,7Z,10Z,13Z,16Z,19Z)/22:5(4Z,7Z,10Z,13Z,16Z)) (SMP29536); Cardiolipin Biosynthesis CL(18:2(9Z,12Z)/22:5(7Z,10Z,13Z,16Z,19Z)/22:6(4Z,7Z,10Z,13Z,16Z,19Z)/22:5(7Z,10Z,13Z,16Z,19Z)) (SMP29537); Cardiolipin Biosynthesis CL(18:2(9Z,12Z)/22:5(7Z,10Z,13Z,16Z,19Z)/22:6(4Z,7Z,10Z,13Z,16Z,19Z)/22:6(4Z,7Z,10Z,13Z,16Z,19Z)) (SMP29538); Cardiolipin Biosynthesis CL(18:2(9Z,12Z)/22:6(4Z,7Z,10Z,13Z,16Z,19Z)/18:2(9Z,12Z)/22:6(4Z,7Z,10Z,13Z,16Z,19Z)) (SMP29539); Cardiolipin Biosynthesis CL(18:2(9Z,12Z)/22:6(4Z,7Z,10Z,13Z,16Z,19Z)/20:4(5Z,8Z,11Z,14Z)/18:2(9Z,12Z)) (SMP29540); Cardiolipin Biosynthesis CL(18:2(9Z,12Z)/22:6(4Z,7Z,10Z,13Z,16Z,19Z)/20:4(5Z,8Z,11Z,14Z)/20:4(5Z,8Z,11Z,14Z)) (SMP29541); Cardiolipin Biosynthesis CL(18:2(9Z,12Z)/22:6(4Z,7Z,10Z,13Z,16Z,19Z)/20:4(5Z,8Z,11Z,14Z)/22:6(4Z,7Z,10Z,13Z,16Z,19Z)) (SMP29542); Cardiolipin Biosynthesis CL(18:2(9Z,12Z)/22:6(4Z,7Z,10Z,13Z,16Z,19Z)/22:5(4Z,7Z,10Z,13Z,16Z)/18:2(9Z,12Z)) (SMP29543); Cardiolipin Biosynthesis CL(18:2(9Z,12Z)/22:6(4Z,7Z,10Z,13Z,16Z,19Z)/22:5(4Z,7Z,10Z,13Z,16Z)/22:5(4Z,7Z,10Z,13Z,16Z)) (SMP29544); Cardiolipin Biosynthesis CL(18:2(9Z,12Z)/22:6(4Z,7Z,10Z,13Z,16Z,19Z)/22:5(4Z,7Z,10Z,13Z,16Z)/22:5(7Z,10Z,13Z,16Z,19Z)) (SMP29545); Cardiolipin Biosynthesis CL(18:2(9Z,12Z)/22:6(4Z,7Z,10Z,13Z,16Z,19Z)/22:5(4Z,7Z,10Z,13Z,16Z)/22:6(4Z,7Z,10Z,13Z,16Z,19Z)) (SMP29546); Cardiolipin Biosynthesis CL(18:2(9Z,12Z)/22:6(4Z,7Z,10Z,13Z,16Z,19Z)/22:5(7Z,10Z,13Z,16Z,19Z)/18:2(9Z,12Z)) (SMP29547); Cardiolipin Biosynthesis CL(18:2(9Z,12Z)/22:6(4Z,7Z,10Z,13Z,16Z,19Z)/22:5(7Z,10Z,13Z,16Z,19Z)/22:5(4Z,7Z,10Z,13Z,16Z)) (SMP29548); Cardiolipin Biosynthesis CL(18:2(9Z,12Z)/22:6(4Z,7Z,10Z,13Z,16Z,19Z)/22:5(7Z,10Z,13Z,16Z,19Z)/22:5(7Z,10Z,13Z,16Z,19Z)) (SMP29549); Cardiolipin Biosynthesis CL(18:2(9Z,12Z)/22:6(4Z,7Z,10Z,13Z,16Z,19Z)/22:5(7Z,10Z,13Z,16Z,19Z)/22:6(4Z,7Z,10Z,13Z,16Z,19Z)) (SMP29550); Cardiolipin Biosynthesis CL(18:2(9Z,12Z)/22:6(4Z,7Z,10Z,13Z,16Z,19Z)/22:6(4Z,7Z,10Z,13Z,16Z,19Z)/16:0) (SMP29551); Cardiolipin Biosynthesis CL(18:2(9Z,12Z)/22:6(4Z,7Z,10Z,13Z,16Z,19Z)/22:6(4Z,7Z,10Z,13Z,16Z,19Z)/16:1(9Z)) (SMP29552); Cardiolipin Biosynthesis CL(18:2(9Z,12Z)/22:6(4Z,7Z,10Z,13Z,16Z,19Z)/22:6(4Z,7Z,10Z,13Z,16Z,19Z)/18:0) (SMP29553); Cardiolipin Biosynthesis CL(18:2(9Z,12Z)/22:6(4Z,7Z,10Z,13Z,16Z,19Z)/22:6(4Z,7Z,10Z,13Z,16Z,19Z)/18:1(11Z)) (SMP29554); Cardiolipin Biosynthesis CL(18:2(9Z,12Z)/22:6(4Z,7Z,10Z,13Z,16Z,19Z)/22:6(4Z,7Z,10Z,13Z,16Z,19Z)/18:1(9Z)) (SMP29555); Cardiolipin Biosynthesis CL(18:2(9Z,12Z)/22:6(4Z,7Z,10Z,13Z,16Z,19Z)/22:6(4Z,7Z,10Z,13Z,16Z,19Z)/18:2(9Z,12Z)) (SMP29556); Cardiolipin Biosynthesis CL(18:2(9Z,12Z)/22:6(4Z,7Z,10Z,13Z,16Z,19Z)/22:6(4Z,7Z,10Z,13Z,16Z,19Z)/20:4(5Z,8Z,11Z,14Z)) (SMP29557); Cardiolipin Biosynthesis CL(18:2(9Z,12Z)/22:6(4Z,7Z,10Z,13Z,16Z,19Z)/22:6(4Z,7Z,10Z,13Z,16Z,19Z)/22:5(4Z,7Z,10Z,13Z,16Z)) (SMP29558); Cardiolipin Biosynthesis CL(18:2(9Z,12Z)/22:6(4Z,7Z,10Z,13Z,16Z,19Z)/22:6(4Z,7Z,10Z,13Z,16Z,19Z)/22:5(7Z,10Z,13Z,16Z,19Z)) (SMP29559); Cardiolipin Biosynthesis CL(18:2(9Z,12Z)/22:6(4Z,7Z,10Z,13Z,16Z,19Z)/22:6(4Z,7Z,10Z,13Z,16Z,19Z)/22:6(4Z,7Z,10Z,13Z,16Z,19Z)) (SMP29560); Cardiolipin Biosynthesis CL(20:1(11Z)/18:2(9Z,12Z)/18:1(11Z)/18:1(11Z)) (SMP29561); Cardiolipin Biosynthesis CL(20:1(11Z)/18:2(9Z,12Z)/18:1(11Z)/18:1(9Z)) (SMP29562); Cardiolipin Biosynthesis CL(20:1(11Z)/18:2(9Z,12Z)/18:1(9Z)/18:1(11Z)) (SMP29563); Cardiolipin Biosynthesis CL(20:1(11Z)/18:2(9Z,12Z)/18:1(9Z)/18:1(9Z)) (SMP29564); Cardiolipin Biosynthesis CL(20:1(11Z)/18:2(9Z,12Z)/18:2(9Z,12Z)/18:1(11Z)) (SMP29565); Cardiolipin Biosynthesis CL(20:1(11Z)/18:2(9Z,12Z)/18:2(9Z,12Z)/18:1(9Z)) (SMP29566); Cardiolipin Biosynthesis CL(20:2(11Z,14Z)/18:2(9Z,12Z)/18:2(9Z,12Z)/18:1(11Z)) (SMP29567); Cardiolipin Biosynthesis CL(20:2(11Z,14Z)/18:2(9Z,12Z)/18:2(9Z,12Z)/18:1(9Z)) (SMP29568); Cardiolipin Biosynthesis CL(20:2(11Z,14Z)/18:2(9Z,12Z)/18:2(9Z,12Z)/18:2(9Z,12Z)) (SMP29569); Cardiolipin Biosynthesis CL(20:3(5Z,8Z,11Z)/18:2(9Z,12Z)/18:2(9Z,12Z)/18:2(9Z,12Z)) (SMP29570); Cardiolipin Biosynthesis CL(20:3(5Z,8Z,11Z)/20:3(5Z,8Z,11Z)/18:2(9Z,12Z)/18:2(9Z,12Z)) (SMP29571); Cardiolipin Biosynthesis CL(20:3(5Z,8Z,11Z)/20:3(8Z,11Z,14Z)/18:2(9Z,12Z)/18:2(9Z,12Z)) (SMP29572); Cardiolipin Biosynthesis CL(20:3(8Z,11Z,14Z)/18:2(9Z,12Z)/18:2(9Z,12Z)/18:2(9Z,12Z)) (SMP29573); Cardiolipin Biosynthesis CL(20:3(8Z,11Z,14Z)/20:3(5Z,8Z,11Z)/18:2(9Z,12Z)/18:2(9Z,12Z)) (SMP29574); Cardiolipin Biosynthesis CL(20:3(8Z,11Z,14Z)/20:3(8Z,11Z,14Z)/18:2(9Z,12Z)/18:2(9Z,12Z)) (SMP29575); Cardiolipin Biosynthesis CL(20:4(5Z,8Z,11Z,14Z)/16:0/20:4(5Z,8Z,11Z,14Z)/16:0) (SMP29576); Cardiolipin Biosynthesis CL(20:4(5Z,8Z,11Z,14Z)/16:0/20:4(5Z,8Z,11Z,14Z)/16:1(9Z)) (SMP29577); Cardiolipin Biosynthesis CL(20:4(5Z,8Z,11Z,14Z)/16:0/20:4(5Z,8Z,11Z,14Z)/18:0) (SMP29578); Cardiolipin Biosynthesis CL(20:4(5Z,8Z,11Z,14Z)/16:0/20:4(5Z,8Z,11Z,14Z)/18:1(11Z)) (SMP29579); Cardiolipin Biosynthesis CL(20:4(5Z,8Z,11Z,14Z)/16:0/20:4(5Z,8Z,11Z,14Z)/18:1(9Z)) (SMP29580); Cardiolipin Biosynthesis CL(20:4(5Z,8Z,11Z,14Z)/16:0/20:4(5Z,8Z,11Z,14Z)/18:2(9Z,12Z)) (SMP29581); Cardiolipin Biosynthesis CL(20:4(5Z,8Z,11Z,14Z)/16:0/20:4(5Z,8Z,11Z,14Z)/20:4(5Z,8Z,11Z,14Z)) (SMP29582); Cardiolipin Biosynthesis CL(20:4(5Z,8Z,11Z,14Z)/16:0/20:4(5Z,8Z,11Z,14Z)/22:5(4Z,7Z,10Z,13Z,16Z)) (SMP29583); Cardiolipin Biosynthesis CL(20:4(5Z,8Z,11Z,14Z)/16:0/20:4(5Z,8Z,11Z,14Z)/22:5(7Z,10Z,13Z,16Z,19Z)) (SMP29584); Cardiolipin Biosynthesis CL(20:4(5Z,8Z,11Z,14Z)/16:0/20:4(5Z,8Z,11Z,14Z)/22:6(4Z,7Z,10Z,13Z,16Z,19Z)) (SMP29585); Cardiolipin Biosynthesis CL(20:4(5Z,8Z,11Z,14Z)/16:0/22:5(4Z,7Z,10Z,13Z,16Z)/16:0) (SMP29586); Cardiolipin Biosynthesis CL(20:4(5Z,8Z,11Z,14Z)/16:0/22:5(4Z,7Z,10Z,13Z,16Z)/20:4(5Z,8Z,11Z,14Z)) (SMP29587); Cardiolipin Biosynthesis CL(20:4(5Z,8Z,11Z,14Z)/16:0/22:5(4Z,7Z,10Z,13Z,16Z)/22:5(4Z,7Z,10Z,13Z,16Z)) (SMP29588); Cardiolipin Biosynthesis CL(20:4(5Z,8Z,11Z,14Z)/16:0/22:5(4Z,7Z,10Z,13Z,16Z)/22:5(7Z,10Z,13Z,16Z,19Z)) (SMP29589); Cardiolipin Biosynthesis CL(20:4(5Z,8Z,11Z,14Z)/16:0/22:5(7Z,10Z,13Z,16Z,19Z)/16:0) (SMP29590); Cardiolipin Biosynthesis CL(20:4(5Z,8Z,11Z,14Z)/16:0/22:5(7Z,10Z,13Z,16Z,19Z)/20:4(5Z,8Z,11Z,14Z)) (SMP29591); Cardiolipin Biosynthesis CL(20:4(5Z,8Z,11Z,14Z)/16:0/22:5(7Z,10Z,13Z,16Z,19Z)/22:5(4Z,7Z,10Z,13Z,16Z)) (SMP29592); Cardiolipin Biosynthesis CL(20:4(5Z,8Z,11Z,14Z)/16:0/22:5(7Z,10Z,13Z,16Z,19Z)/22:5(7Z,10Z,13Z,16Z,19Z)) (SMP29593); Cardiolipin Biosynthesis CL(20:4(5Z,8Z,11Z,14Z)/16:0/22:6(4Z,7Z,10Z,13Z,16Z,19Z)/16:0) (SMP29594); Cardiolipin Biosynthesis CL(20:4(5Z,8Z,11Z,14Z)/16:0/22:6(4Z,7Z,10Z,13Z,16Z,19Z)/20:4(5Z,8Z,11Z,14Z)) (SMP29595); Cardiolipin Biosynthesis CL(20:4(5Z,8Z,11Z,14Z)/16:0/22:6(4Z,7Z,10Z,13Z,16Z,19Z)/22:6(4Z,7Z,10Z,13Z,16Z,19Z)) (SMP29596); Cardiolipin Biosynthesis CL(20:4(5Z,8Z,11Z,14Z)/16:1(9Z)/20:4(5Z,8Z,11Z,14Z)/16:1(9Z)) (SMP29597); Cardiolipin Biosynthesis CL(20:4(5Z,8Z,11Z,14Z)/16:1(9Z)/20:4(5Z,8Z,11Z,14Z)/18:1(11Z)) (SMP29598); Cardiolipin Biosynthesis CL(20:4(5Z,8Z,11Z,14Z)/16:1(9Z)/20:4(5Z,8Z,11Z,14Z)/18:1(9Z)) (SMP29599); Cardiolipin Biosynthesis CL(20:4(5Z,8Z,11Z,14Z)/16:1(9Z)/20:4(5Z,8Z,11Z,14Z)/18:2(9Z,12Z)) (SMP29600); Cardiolipin Biosynthesis CL(20:4(5Z,8Z,11Z,14Z)/16:1(9Z)/20:4(5Z,8Z,11Z,14Z)/20:4(5Z,8Z,11Z,14Z)) (SMP29601); Cardiolipin Biosynthesis CL(20:4(5Z,8Z,11Z,14Z)/16:1(9Z)/20:4(5Z,8Z,11Z,14Z)/22:5(4Z,7Z,10Z,13Z,16Z)) (SMP29602); Cardiolipin Biosynthesis CL(20:4(5Z,8Z,11Z,14Z)/16:1(9Z)/20:4(5Z,8Z,11Z,14Z)/22:5(7Z,10Z,13Z,16Z,19Z)) (SMP29603); Cardiolipin Biosynthesis CL(20:4(5Z,8Z,11Z,14Z)/16:1(9Z)/20:4(5Z,8Z,11Z,14Z)/22:6(4Z,7Z,10Z,13Z,16Z,19Z)) (SMP29604); Cardiolipin Biosynthesis CL(20:4(5Z,8Z,11Z,14Z)/16:1(9Z)/22:5(4Z,7Z,10Z,13Z,16Z)/16:1(9Z)) (SMP29605); Cardiolipin Biosynthesis CL(20:4(5Z,8Z,11Z,14Z)/16:1(9Z)/22:5(4Z,7Z,10Z,13Z,16Z)/20:4(5Z,8Z,11Z,14Z)) (SMP29606); Cardiolipin Biosynthesis CL(20:4(5Z,8Z,11Z,14Z)/16:1(9Z)/22:5(4Z,7Z,10Z,13Z,16Z)/22:5(4Z,7Z,10Z,13Z,16Z)) (SMP29607); Cardiolipin Biosynthesis CL(20:4(5Z,8Z,11Z,14Z)/16:1(9Z)/22:5(4Z,7Z,10Z,13Z,16Z)/22:5(7Z,10Z,13Z,16Z,19Z)) (SMP29608); Cardiolipin Biosynthesis CL(20:4(5Z,8Z,11Z,14Z)/16:1(9Z)/22:5(7Z,10Z,13Z,16Z,19Z)/16:1(9Z)) (SMP29609); Cardiolipin Biosynthesis CL(20:4(5Z,8Z,11Z,14Z)/16:1(9Z)/22:5(7Z,10Z,13Z,16Z,19Z)/20:4(5Z,8Z,11Z,14Z)) (SMP29610); Cardiolipin Biosynthesis CL(20:4(5Z,8Z,11Z,14Z)/16:1(9Z)/22:5(7Z,10Z,13Z,16Z,19Z)/22:5(4Z,7Z,10Z,13Z,16Z)) (SMP29611); Cardiolipin Biosynthesis CL(20:4(5Z,8Z,11Z,14Z)/16:1(9Z)/22:5(7Z,10Z,13Z,16Z,19Z)/22:5(7Z,10Z,13Z,16Z,19Z)) (SMP29612); Cardiolipin Biosynthesis CL(20:4(5Z,8Z,11Z,14Z)/16:1(9Z)/22:6(4Z,7Z,10Z,13Z,16Z,19Z)/16:1(9Z)) (SMP29613); Cardiolipin Biosynthesis CL(20:4(5Z,8Z,11Z,14Z)/16:1(9Z)/22:6(4Z,7Z,10Z,13Z,16Z,19Z)/20:4(5Z,8Z,11Z,14Z)) (SMP29614); Cardiolipin Biosynthesis CL(20:4(5Z,8Z,11Z,14Z)/16:1(9Z)/22:6(4Z,7Z,10Z,13Z,16Z,19Z)/22:6(4Z,7Z,10Z,13Z,16Z,19Z)) (SMP29615); Cardiolipin Biosynthesis CL(20:4(5Z,8Z,11Z,14Z)/18:0/20:4(5Z,8Z,11Z,14Z)/16:1(9Z)) (SMP29616); Cardiolipin Biosynthesis CL(20:4(5Z,8Z,11Z,14Z)/18:0/20:4(5Z,8Z,11Z,14Z)/18:0) (SMP29617); Cardiolipin Biosynthesis CL(20:4(5Z,8Z,11Z,14Z)/18:0/20:4(5Z,8Z,11Z,14Z)/18:1(11Z)) (SMP29618); Cardiolipin Biosynthesis CL(20:4(5Z,8Z,11Z,14Z)/18:0/20:4(5Z,8Z,11Z,14Z)/18:1(9Z)) (SMP29619); Cardiolipin Biosynthesis CL(20:4(5Z,8Z,11Z,14Z)/18:0/20:4(5Z,8Z,11Z,14Z)/18:2(9Z,12Z)) (SMP29620); Cardiolipin Biosynthesis CL(20:4(5Z,8Z,11Z,14Z)/18:0/20:4(5Z,8Z,11Z,14Z)/20:4(5Z,8Z,11Z,14Z)) (SMP29621); Cardiolipin Biosynthesis CL(20:4(5Z,8Z,11Z,14Z)/18:0/20:4(5Z,8Z,11Z,14Z)/22:5(4Z,7Z,10Z,13Z,16Z)) (SMP29622); Cardiolipin Biosynthesis CL(20:4(5Z,8Z,11Z,14Z)/18:0/20:4(5Z,8Z,11Z,14Z)/22:5(7Z,10Z,13Z,16Z,19Z)) (SMP29623); Cardiolipin Biosynthesis CL(20:4(5Z,8Z,11Z,14Z)/18:0/20:4(5Z,8Z,11Z,14Z)/22:6(4Z,7Z,10Z,13Z,16Z,19Z)) (SMP29624); Cardiolipin Biosynthesis CL(20:4(5Z,8Z,11Z,14Z)/18:0/22:5(4Z,7Z,10Z,13Z,16Z)/18:0) (SMP29625); Cardiolipin Biosynthesis CL(20:4(5Z,8Z,11Z,14Z)/18:0/22:5(4Z,7Z,10Z,13Z,16Z)/20:4(5Z,8Z,11Z,14Z)) (SMP29626); Cardiolipin Biosynthesis CL(20:4(5Z,8Z,11Z,14Z)/18:0/22:5(4Z,7Z,10Z,13Z,16Z)/22:5(4Z,7Z,10Z,13Z,16Z)) (SMP29627); Cardiolipin Biosynthesis CL(20:4(5Z,8Z,11Z,14Z)/18:0/22:5(4Z,7Z,10Z,13Z,16Z)/22:5(7Z,10Z,13Z,16Z,19Z)) (SMP29628); Cardiolipin Biosynthesis CL(20:4(5Z,8Z,11Z,14Z)/18:0/22:5(7Z,10Z,13Z,16Z,19Z)/18:0) (SMP29629); Cardiolipin Biosynthesis CL(20:4(5Z,8Z,11Z,14Z)/18:0/22:5(7Z,10Z,13Z,16Z,19Z)/20:4(5Z,8Z,11Z,14Z)) (SMP29630); Cardiolipin Biosynthesis CL(20:4(5Z,8Z,11Z,14Z)/18:0/22:5(7Z,10Z,13Z,16Z,19Z)/22:5(4Z,7Z,10Z,13Z,16Z)) (SMP29631); Cardiolipin Biosynthesis CL(20:4(5Z,8Z,11Z,14Z)/18:0/22:5(7Z,10Z,13Z,16Z,19Z)/22:5(7Z,10Z,13Z,16Z,19Z)) (SMP29632); Cardiolipin Biosynthesis CL(20:4(5Z,8Z,11Z,14Z)/18:0/22:6(4Z,7Z,10Z,13Z,16Z,19Z)/18:0) (SMP29633); Cardiolipin Biosynthesis CL(20:4(5Z,8Z,11Z,14Z)/18:0/22:6(4Z,7Z,10Z,13Z,16Z,19Z)/20:4(5Z,8Z,11Z,14Z)) (SMP29634); Cardiolipin Biosynthesis CL(20:4(5Z,8Z,11Z,14Z)/18:0/22:6(4Z,7Z,10Z,13Z,16Z,19Z)/22:6(4Z,7Z,10Z,13Z,16Z,19Z)) (SMP29635); Cardiolipin Biosynthesis CL(20:4(5Z,8Z,11Z,14Z)/18:1(11Z)/20:4(5Z,8Z,11Z,14Z)/18:1(11Z)) (SMP29636); Cardiolipin Biosynthesis CL(20:4(5Z,8Z,11Z,14Z)/18:1(11Z)/20:4(5Z,8Z,11Z,14Z)/18:1(9Z)) (SMP29637); Cardiolipin Biosynthesis CL(20:4(5Z,8Z,11Z,14Z)/18:1(11Z)/20:4(5Z,8Z,11Z,14Z)/18:2(9Z,12Z)) (SMP29638); Cardiolipin Biosynthesis CL(20:4(5Z,8Z,11Z,14Z)/18:1(11Z)/20:4(5Z,8Z,11Z,14Z)/20:4(5Z,8Z,11Z,14Z)) (SMP29639); Cardiolipin Biosynthesis CL(20:4(5Z,8Z,11Z,14Z)/18:1(11Z)/20:4(5Z,8Z,11Z,14Z)/22:5(4Z,7Z,10Z,13Z,16Z)) (SMP29640); Cardiolipin Biosynthesis CL(20:4(5Z,8Z,11Z,14Z)/18:1(11Z)/20:4(5Z,8Z,11Z,14Z)/22:5(7Z,10Z,13Z,16Z,19Z)) (SMP29641); Cardiolipin Biosynthesis CL(20:4(5Z,8Z,11Z,14Z)/18:1(11Z)/20:4(5Z,8Z,11Z,14Z)/22:6(4Z,7Z,10Z,13Z,16Z,19Z)) (SMP29642); Cardiolipin Biosynthesis CL(20:4(5Z,8Z,11Z,14Z)/18:1(11Z)/22:5(4Z,7Z,10Z,13Z,16Z)/18:1(11Z)) (SMP29643); Cardiolipin Biosynthesis CL(20:4(5Z,8Z,11Z,14Z)/18:1(11Z)/22:5(4Z,7Z,10Z,13Z,16Z)/18:1(9Z)) (SMP29644); Cardiolipin Biosynthesis CL(20:4(5Z,8Z,11Z,14Z)/18:1(11Z)/22:5(4Z,7Z,10Z,13Z,16Z)/20:4(5Z,8Z,11Z,14Z)) (SMP29645); Cardiolipin Biosynthesis CL(20:4(5Z,8Z,11Z,14Z)/18:1(11Z)/22:5(4Z,7Z,10Z,13Z,16Z)/22:5(4Z,7Z,10Z,13Z,16Z)) (SMP29646); Cardiolipin Biosynthesis CL(20:4(5Z,8Z,11Z,14Z)/18:1(11Z)/22:5(4Z,7Z,10Z,13Z,16Z)/22:5(7Z,10Z,13Z,16Z,19Z)) (SMP29647); Cardiolipin Biosynthesis CL(20:4(5Z,8Z,11Z,14Z)/18:1(11Z)/22:5(7Z,10Z,13Z,16Z,19Z)/18:1(11Z)) (SMP29648); Cardiolipin Biosynthesis CL(20:4(5Z,8Z,11Z,14Z)/18:1(11Z)/22:5(7Z,10Z,13Z,16Z,19Z)/18:1(9Z)) (SMP29649); Cardiolipin Biosynthesis CL(20:4(5Z,8Z,11Z,14Z)/18:1(11Z)/22:5(7Z,10Z,13Z,16Z,19Z)/20:4(5Z,8Z,11Z,14Z)) (SMP29650); Cardiolipin Biosynthesis CL(20:4(5Z,8Z,11Z,14Z)/18:1(11Z)/22:5(7Z,10Z,13Z,16Z,19Z)/22:5(4Z,7Z,10Z,13Z,16Z)) (SMP29651); Cardiolipin Biosynthesis CL(20:4(5Z,8Z,11Z,14Z)/18:1(11Z)/22:5(7Z,10Z,13Z,16Z,19Z)/22:5(7Z,10Z,13Z,16Z,19Z)) (SMP29652); Cardiolipin Biosynthesis CL(20:4(5Z,8Z,11Z,14Z)/18:1(11Z)/22:6(4Z,7Z,10Z,13Z,16Z,19Z)/18:1(11Z)) (SMP29653); Cardiolipin Biosynthesis CL(20:4(5Z,8Z,11Z,14Z)/18:1(11Z)/22:6(4Z,7Z,10Z,13Z,16Z,19Z)/18:1(9Z)) (SMP29654); Cardiolipin Biosynthesis CL(20:4(5Z,8Z,11Z,14Z)/18:1(11Z)/22:6(4Z,7Z,10Z,13Z,16Z,19Z)/20:4(5Z,8Z,11Z,14Z)) (SMP29655); Cardiolipin Biosynthesis CL(20:4(5Z,8Z,11Z,14Z)/18:1(11Z)/22:6(4Z,7Z,10Z,13Z,16Z,19Z)/22:6(4Z,7Z,10Z,13Z,16Z,19Z)) (SMP29656); Cardiolipin Biosynthesis CL(20:4(5Z,8Z,11Z,14Z)/18:1(9Z)/20:4(5Z,8Z,11Z,14Z)/18:1(9Z)) (SMP29657); Cardiolipin Biosynthesis CL(20:4(5Z,8Z,11Z,14Z)/18:1(9Z)/20:4(5Z,8Z,11Z,14Z)/18:2(9Z,12Z)) (SMP29658); Cardiolipin Biosynthesis CL(20:4(5Z,8Z,11Z,14Z)/18:1(9Z)/20:4(5Z,8Z,11Z,14Z)/20:4(5Z,8Z,11Z,14Z)) (SMP29659); Cardiolipin Biosynthesis CL(20:4(5Z,8Z,11Z,14Z)/18:1(9Z)/20:4(5Z,8Z,11Z,14Z)/22:5(4Z,7Z,10Z,13Z,16Z)) (SMP29660); Cardiolipin Biosynthesis CL(20:4(5Z,8Z,11Z,14Z)/18:1(9Z)/20:4(5Z,8Z,11Z,14Z)/22:5(7Z,10Z,13Z,16Z,19Z)) (SMP29661); Cardiolipin Biosynthesis CL(20:4(5Z,8Z,11Z,14Z)/18:1(9Z)/20:4(5Z,8Z,11Z,14Z)/22:6(4Z,7Z,10Z,13Z,16Z,19Z)) (SMP29662); Cardiolipin Biosynthesis CL(20:4(5Z,8Z,11Z,14Z)/18:1(9Z)/22:5(4Z,7Z,10Z,13Z,16Z)/18:1(11Z)) (SMP29663); Cardiolipin Biosynthesis CL(20:4(5Z,8Z,11Z,14Z)/18:1(9Z)/22:5(4Z,7Z,10Z,13Z,16Z)/18:1(9Z)) (SMP29664); Cardiolipin Biosynthesis CL(20:4(5Z,8Z,11Z,14Z)/18:1(9Z)/22:5(4Z,7Z,10Z,13Z,16Z)/20:4(5Z,8Z,11Z,14Z)) (SMP29665); Cardiolipin Biosynthesis CL(20:4(5Z,8Z,11Z,14Z)/18:1(9Z)/22:5(4Z,7Z,10Z,13Z,16Z)/22:5(4Z,7Z,10Z,13Z,16Z)) (SMP29666); Cardiolipin Biosynthesis CL(20:4(5Z,8Z,11Z,14Z)/18:1(9Z)/22:5(4Z,7Z,10Z,13Z,16Z)/22:5(7Z,10Z,13Z,16Z,19Z)) (SMP29667); Cardiolipin Biosynthesis CL(20:4(5Z,8Z,11Z,14Z)/18:1(9Z)/22:5(7Z,10Z,13Z,16Z,19Z)/18:1(11Z)) (SMP29668); Cardiolipin Biosynthesis CL(20:4(5Z,8Z,11Z,14Z)/18:1(9Z)/22:5(7Z,10Z,13Z,16Z,19Z)/18:1(9Z)) (SMP29669); Cardiolipin Biosynthesis CL(20:4(5Z,8Z,11Z,14Z)/18:1(9Z)/22:5(7Z,10Z,13Z,16Z,19Z)/20:4(5Z,8Z,11Z,14Z)) (SMP29670); Cardiolipin Biosynthesis CL(20:4(5Z,8Z,11Z,14Z)/18:1(9Z)/22:5(7Z,10Z,13Z,16Z,19Z)/22:5(4Z,7Z,10Z,13Z,16Z)) (SMP29671); Cardiolipin Biosynthesis CL(20:4(5Z,8Z,11Z,14Z)/18:1(9Z)/22:5(7Z,10Z,13Z,16Z,19Z)/22:5(7Z,10Z,13Z,16Z,19Z)) (SMP29672)